N-Glycan biosynthesis in Yarrowia lipolytica
Subsystem of Genome-scale model of Yarrowia lipolytica W29 (yhong075-sketch/iyali26_gem), a genome-scale metabolic model of Yarrowia lipolytica. It holds 11 reactions and 20 genes.

reaction | equation | compartment | EC | gene rule | PMID
R141: alpha 1,2-mannosyltransferase | beta-D-mannosyldiacetylchitobiosyldiphosphodolichol + GDP-alpha-D-mannose => alpha-D-mannosyl-beta-D-mannosyldiacetylchitobiosyldiphosphodolichol + GDP + H+_p+1 | Golgi apparatus | 2.4.1.132, 2.4.1.131, 2.4.1.257 | COBRAProtein159 [YALI1E37764g] or COBRAProtein157 [YALI1D11015g] or COBRAProtein155 [YALI1A06229g] or YALI1_B02637g [YALI1B02637g] or YALI1_E02413g [YALI1E02413g] or YALI1_F33246g [YALI1F33246g] | -
R173: beta-1,4 mannosyltransferase | GDP-alpha-D-mannose + N,N'-diacetylchitobiosyldiphosphodolichol => GDP + beta-D-mannosyldiacetylchitobiosyldiphosphodolichol | cytoplasm | 2.4.1.142 | COBRAProtein209 [YALI1E40471g] | -
R287: dolichol kinase | CTP + dolichol => H+_p+1 + CDP + dolichyl phosphate | cytoplasm | 2.7.1.108 | YALI1_E22718g [YALI1E22718g] | -
R288: dolichyl-phosphate D-mannosyltransferase | GDP-alpha-D-mannose [cytoplasm] + dolichyl phosphate [cytoplasm] => GDP [cytoplasm] + dolichyl D-mannosyl phosphate [endoplasmic reticulum] | several | 2.4.1.83, 2.4.1.-, 2.4.1.32 | YALI1_D08050g [YALI1D08050g] and YALI1_B07538g [YALI1B07538g] and COBRAProtein288 [YALI1A19526g] | -
R289: dolichyl-phosphate-mannose--protein mannosyltransferase | dolichyl D-mannosyl phosphate => H+_p+1 + dolichyl phosphate + mannan | endoplasmic reticulum | 2.4.1.109 | YALI1_C32184g [YALI1C32184g] or COBRAProtein292 [YALI1E07121g] or YALI1_E18121g [YALI1E18121g] or YALI1_D13201g [YALI1D13201g] | -
R2102: GDPmannose:dolichyl-phosphate O-beta-D-mannosyltransferase | dolichyl phosphate + GDP-mannose => dolichyl D-mannosyl phosphate + GDP | endoplasmic reticulum | 2.4.1.83 | YALI1_D08050g [YALI1D08050g] and YALI1_B07538g [YALI1B07538g] and COBRAProtein288 [YALI1A19526g] | -
R2106: UDP-N-Acetyl-D-glucosamine:dolichyl-phosphate N-Acetyl-D-glucosamine phosphotransferase | dolichyl phosphate + UDP-N-acetyl-D-glucosamine <=> UMP + N-acetyl-D-glucosaminyldiphosphodolichol | endoplasmic reticulum | 2.7.8.15 | YALI1_B21618g [YALI1B21618g] | -
R2105: UDP-N-Acetyl-D-glucosamine:N-acetyl-D-glucosaminyl diphosphodolichol N-acetyl-D-glucosaminyltransferase | UDP-N-acetyl-D-glucosamine + N-acetyl-D-glucosaminyldiphosphodolichol => UDP + N,N-diacetylrhitobiosyldiphosphodolichol | endoplasmic reticulum | 2.4.1.141 | COBRAProtein1015 [YALI1B15180g] or YALI1_E39395g [YALI1E39395g] | -
R2138: UDPglucose:dolichyl-phosphate beta-D-glucosyltransferase | dolichyl phosphate + UDP-glucose <=> UDP + Dolichyl beta-D-glucosyl phosphate | endoplasmic reticulum | 2.4.1.117 | YALI1_D07696g [YALI1D07696g] | -
R2177: Dolichyl-diphosphate phosphohydrolase | H2O + Dolichyl diphosphate => 3 H+_p+1 + phosphate + dolichyl phosphate | cytoplasm | 3.6.1.43 | YALI1_D26639g [YALI1D26639g] | -
R2181: Dolichyl-diphosphate phosphohydrolase | H2O + Dolichyl diphosphate => 3 H+_p+1 + dolichyl phosphate + phosphate | endoplasmic reticulum | 3.6.1.43 | YALI1_D26639g [YALI1D26639g] | -

Genes: COBRAProtein159, COBRAProtein157, COBRAProtein155, YALI1_B02637g, YALI1_E02413g, YALI1_F33246g, COBRAProtein209, YALI1_E22718g, YALI1_D08050g, YALI1_B07538g, COBRAProtein288, YALI1_C32184g, COBRAProtein292, YALI1_E18121g, YALI1_D13201g, COBRAProtein1015, YALI1_E39395g, YALI1_B21618g, YALI1_D07696g, YALI1_D26639g